Methionine and cysteine metabolism in Staphylococcus aureus subsp aureus LGA251
Subsystem of AGORA2 Staphylococcus aureus subsp aureus LGA251, a genome-scale metabolic model of Staphylococcus aureus subsp aureus LGA251, version 2.01. It holds 19 reactions and 21 genes.

1. Methyltransferase, EC 2.1.1.-
   5 Methyltetrahydropteroyltri L glutamate + S-Adenosyl-L-homocysteine + H+ <=> S-Adenosyl-L-methionine + Tetrahydropteroyltri L glutamate  (cytosol)
   Genes: SARLGA251_RS01685

2. S-adenosylhomocysteine nucleosidase reversible, EC 3.2.2.9
   S-Adenosyl-L-homocysteine + H2O <=> Adenine + S-Ribosyl-L-homocysteine  (cytosol)
   Genes: SARLGA251_RS08090 and SARLGA251_RS08090

3. S-ribosylhomocysteine cleavage enzyme, EC 4.4.1.21
   S-Ribosyl-L-homocysteine => 4,5-dihydroxy-2,3-pentanedione + L-homocysteine  (cytosol)
   Genes: SARLGA251_RS10675

4. Cystathionine Beta-Synthase, EC 4.2.1.22
   L-homocysteine + L-serine => L-cystathionine + H2O  (cytosol)
   Genes: 985006.4.399_8.peg or 985006.4.453_5.peg

5. Cystathionine G-Lyase, EC 4.4.1.1
   L-cystathionine + H2O => 2-Oxobutanoate + L-cysteine + Ammonium  (cytosol)
   Genes: SARLGA251_RS02090

6. O-succinylhomoserine lyase (elimination), reversible, EC 4.2.99.9
   H2O + O-Succinyl-L-homoserine <=> 2-Oxobutanoate + H+ + Ammonium + Succinate  (cytosol)
   Genes: SARLGA251_RS01700

7. O-succinylhomoserine lyase reversible, EC 4.2.99.9
   L-cysteine + O-Succinyl-L-homoserine <=> L-cystathionine + H+ + Succinate  (cytosol)
   Genes: SARLGA251_RS01700

8. cystathionine b-lyase, EC 4.4.1.8
   L-cystathionine + H2O => L-homocysteine + Ammonium + Pyruvate  (cytosol)
   Genes: 985006.4.326_18.peg

9. Methionine Synthase, EC 2.1.1.13
   5-Methyltetrahydrofolate + L-homocysteine => H+ + L-methionine + 5,6,7,8-Tetrahydrofolate  (cytosol)

10. Methionine Adenosyltransferase, EC 2.5.1.6
   ATP + H2O + L-methionine => S-Adenosyl-L-methionine + phosphate + Diphosphate  (cytosol)
   Genes: SARLGA251_RS09040

11. L-methionine-S-oxide reductase, reversible, EC 1.8.4.13, 1.8.4.14
   L-Methionine Sulfoxide + Reduced thioredoxin <=> H2O + L-methionine + Oxidized thioredoxin  (cytosol)
   Genes: SARLGA251_RS13510 or SARLGA251_RS07215

12. cysteine synthase (Thiosulfate), EC 2.5.1.47
   O-Acetyl-L-serine + Reduced thioredoxin + thiosulfate(2-) <=> Acetate + L-cysteine + H+ + Sulfite + Oxidized thioredoxin  (cytosol)
   Genes: SARLGA251_RS02400 or SARLGA251_RS00465

13. Cysteine Desulfhydrase, EC 4.4.1.1
   L-cysteine + H2O => Hydrogen sulfide + Ammonium + Pyruvate  (cytosol)
   Genes: SARLGA251_RS02090 or SARLGA251_RS01695

14. cysteine synthase, EC 2.5.1.47
   O-Acetyl-L-serine + Hydrogen sulfide => Acetate + L-cysteine + H+  (cytosol)
   Genes: 985006.4.399_8.peg or 985006.4.453_5.peg

15. O-Acetyl-L-homoserine succinate-lyase (adding cysteine), EC 2.5.1.48
   O-Acetyl-L-homoserine + L-cysteine => Acetate + L-cystathionine + H+  (cytosol)
   Genes: 985006.4.327.peg

16. 5 methyltetrahydropteroyltriglutamate homocysteine S methyltransferase, EC 2.1.1.14
   5 Methyltetrahydropteroyltri L glutamate + L-homocysteine => L-methionine + Tetrahydropteroyltri L glutamate  (cytosol)
   Genes: 985006.4.324_18.peg

17. homoserine O-trans-acetylase, EC 2.3.1.31
   Acetyl-CoA + L-homoserine <=> O-Acetyl-L-homoserine + CoA  (cytosol)
   Genes: 985006.4.12.peg

18. Serine acetyltransferase (EC 2.3.1.30)
   Acetyl-CoA + L-serine => O-Acetyl-L-serine + CoA  (cytosol)
   Genes: 985006.4.1321_3.peg or 985006.4.469_1.peg

19. L-Serine Ammonia-Lyase Ec:4.3.1.17
   L-serine => Ammonium + Pyruvate  (cytosol)
   Genes: SARLGA251_RS12790 and SARLGA251_RS12795